A KEGG organism pathway
Organism: Streptomyces lydicus 103 (Prokaryotes > Bacteria > Actinomycetota > Streptomyces)
Derived from the reference map by orthology, which does not show that the pathway is active here.

[Reactions]
- Nitrite => Ammonia. Ammonia + 3 NAD+ + 2 H2O <=> Nitrite + 3 NADH + 3 H+ (R00787, EC 1.7.1.15). Catalysed by nitrite reductase (NADH) large subunit: SL103_06650; nitrite reductase (NADH) small subunit: SL103_06645.
- Ammonia => L-Glutamine. ATP + L-Glutamate + Ammonia <=> ADP + Orthophosphate + L-Glutamine (R00253, EC 6.3.1.2). Catalysed by glutamine synthetase: SL103_08015, SL103_08185, SL103_08300, SL103_11445, SL103_23410.
- L-Glutamate <=> Ammonia. L-Glutamate + NAD+ + H2O <=> 2-Oxoglutarate + Ammonia + NADH + H+ (R00243, EC 1.4.1.2, 1.4.1.3). Catalysed by glutamate dehydrogenase (NAD(P)+): SL103_18455; glutamate dehydrogenase: SL103_04365.
- L-Glutamate <=> Ammonia. L-Glutamate + NADP+ + H2O <=> 2-Oxoglutarate + Ammonia + NADPH + H+ (R00248, EC 1.4.1.13, 1.4.1.3, 1.4.1.4). Catalysed by glutamate dehydrogenase (NAD(P)+): SL103_18455; glutamate dehydrogenase (NADP+): SL103_28435; glutamate synthase (NADPH) large chain: SL103_09155; glutamate synthase (NADPH) small chain: gltD (SL103_09160), gltD (SL103_34295).
- L-Glutamine => L-Glutamate. 2 L-Glutamate + NADP+ <=> L-Glutamine + 2-Oxoglutarate + NADPH + H+ (R00114, EC 1.4.1.13). Catalysed by glutamate synthase (NADPH) large chain: SL103_09155; glutamate synthase (NADPH) small chain: gltD.
- CO2 => HCO3-. HCO3- + H+ <=> CO2 + H2O (R10092, EC 4.2.1.1). Catalysed by carbonic anhydrase: SL103_08810, SL103_14385, SL103_16550, SL103_30360, SL103_33730.
- HCO3- + Cyanate => Carbamate. Cyanate + H+ + HCO3- <=> CO2 + Carbamate (R03546, EC 4.2.1.104). Catalysed by cyanate lyase: SL103_16555.
- 2-Nitropropane => Nitrite. Ethylnitronate + Oxygen + Reduced FMN <=> Acetaldehyde + Nitrite + FMN + H2O (R00025, EC 1.13.12.16). Catalysed by nitronate monooxygenase: SL103_06300.

[Other genes on the map]
- SL103_04535: MFS transporter [K02575]

[Compounds on the reference map, across all species]
Oxygen; CO2; Ammonia; L-Glutamate; Formate; L-Glutamine; Nitrite; Carbamoyl phosphate; Hydroxylamine; Nitrate; HCO3-; Formamide; Nitric oxide; Nitrogen; Nitrile; Nitrous oxide; Cyanate; Carbamate; Hydrazine; Nitroalkane

This pathway is Nitrogen metabolism - Streptomyces lydicus 103.
KEGG pathway slc00910
Class: Metabolism > Energy metabolism

The biological process of the nitrogen cycle is a complex interplay among different microorganisms catalyzing different reactions, where nitrogen is found in various oxidation states ranging from +5 in nitrate to -3 in ammonia. The core nitrogen cycle involves four reduction pathways and two oxidation pathways. Nitrogen fixation is the process of reducing atmospheric molecular nitrogen to ammonia, a biologically useful reduced form incorporated into amino acids and other vital compounds. The ability of fixing atmospheric nitrogen by the nitrogenase enzyme complex is present in restricted prokaryotes (diazotrophs). The other reduction pathways are assimilatory nitrate reduction and dissimilatory nitrate reduction both for conversion to ammonia, and denitrification. Denitrification is a respiration in which nitrate or nitrite is reduced as a terminal electron acceptor under low oxygen or anoxic conditions, producing gaseous nitrogen compounds (N2, NO and N2O) to the atmosphere. The two oxidation pathways are nitrification and anaerobic ammonium oxidation (anammox). Nitrification is the oxidation of ammonia (NH3) with oxygen into nitrite followed by the oxidation of nitrite into nitrate. The first step is performed by ammonia-oxidizing microorganisms (e.g., Nitrosomonas and Nitrosococcus) and the second step by nitrite-oxidizing microorganisms (e.g., Nitrobacter). Anammox is a biochemical process of oxidizing ammonium (NH4+) into dinitrogen gas (N2) using nitrite as an electron acceptor. It occurs in the anammoxosome, a membrane bound compartment inside the cytoplasm, of anammox bacteria (e.g., Planctomycetes).

[Related pathways]
- Arginine biosynthesis; Alanine, aspartate and glutamate metabolism; Cyanoamino acid metabolism; Glyoxylate and dicarboxylate metabolism; Methane metabolism; Other carbon fixation pathways
